One subsystem of KBase model GCF_000092045.1, a genome-scale metabolic model of Rhizobium etli CFN 42: 4 reactions and 3 genes.
The model file names no subsystems; reactions are grouped by the subsystem or pathway that their identifiers have in BiGG, VMH, KEGG or MetaCyc, so a group may be only a fragment of its pathway.

reaction | equation | compartment | EC | gene rule | PMID
5-Dehydro-4-deoxy-D-glucarate hydro-lyase (decarboxylating) | H+ + 5-Dehydro-4-deoxy-D-glucarate => H2O + CO2 + 2,5-Dioxopentanoate | cytosol | 4.2.1.41 | RHE_RS10535 | -
L-Arabinonate hydro-lyase | L-Arabinonate => H2O + 2-Dehydro-3-deoxy-L-pentonate | cytosol | 4.2.1.25 | RHE_RS16175 | -
5-Dehydro-4-deoxy-D-glucarate tartronate-semialdehyde-lyase | 5-Dehydro-4-deoxy-D-glucarate <=> Pyruvate + Tartronate semialdehyde | cytosol | 4.1.2.20 | RHE_RS25735 | -
rxn02346 | Pyruvate + Tartronate semialdehyde <=> 2-Dehydro-3-deoxy-D-glucarate | cytosol | 4.1.2.20 | RHE_RS25735 | -

Genes: RHE_RS10535, RHE_RS16175, RHE_RS25735

Subsystem: Ascorbate and aldarate metabolism